Path2Models BMID000000141685: Ether lipid metabolism
Organism: Vibrio furnissii (strain DSM 14383 / NCTC 11218)
4 reactions and 1 gene.
The model assigns no subsystems; reactions are grouped by the KEGG pathway of their KEGG reaction, so a group may be only a fragment of its pathway. Arrows are two-way because the pipeline did not curate directions.

reaction | equation | compartment | EC | gene rule | PMID
MNXR47457_i: Plasmanylcholine 2-acylhydrolase | 1-alkyl-sn-glycero-3-phosphocholine + fatty acid anion <-> 2-acyl-1-alkyl-sn-glycero-3-phosphocholine + H2O | intracellular | 3.1.1.4 | vfu_B01358 | -
MNXR7814_i: Acyl-CoA:1-alkyl-sn-glycero-3-phosphocholine O-acyltransferase | 1-alkyl-sn-glycero-3-phosphocholine + acyl-CoA <-> CoA + 2-acyl-1-alkyl-sn-glycero-3-phosphocholine | intracellular | 2.3.1.23, 2.3.1.63 | vfu_B01358 | -
MNXR36416_i: Plasmenylethanolamine 2-acylhydrolase | 1-(alk-1-enyl)-sn-glycero-3-phosphoethanolamine + fatty acid anion <-> 1-(alk-1-enyl)-2-acyl-sn-glycero-3-phosphoethanolamine + H2O | intracellular | 3.1.1.4 | vfu_B01358 | -
MNXR26371_i: Acyl-CoA:1-alkenylglycerophosphoethanolamine O-acyltransferase | CoA + 1-(alk-1-enyl)-2-acyl-sn-glycero-3-phosphoethanolamine <-> acyl-CoA + 1-(alk-1-enyl)-sn-glycero-3-phosphoethanolamine | intracellular | 2.3.1.121 | vfu_B01358 | -